AGORA 1.03 Bacteroides sp. D20: Arginine and proline metabolism
Organism: Bacteroides sp. D20
19 reactions and 18 genes.

1. N-acetylornithine carbamoyltransferase (ACOCT)
   N(2)-acetyl-L-ornithine + Carbamoyl phosphate => N-Acetyl-L-citrulline + phosphate  (cytosol)
   Genes: 585543.3.peg.1605

2. acetylornithine transaminase (ACOTA), EC 2.6.1.11
   N(2)-acetyl-L-ornithine + 2-Oxoglutarate <=> 2-acetamido-5-oxopentanoate + L-glutamate(1-)  (cytosol)
   Genes: 585543.3.peg.1625

3. glutamate 5-kinase (GLU5K), EC 2.7.2.11
   ATP + L-glutamate(1-) => ADP + L-Glutamate 5-phosphate  (cytosol)
   Genes: 585543.3.peg.1607

4. Glutamate-5-semialdehyde dehydrogenase, reversible (G5SDr)
   L-Glutamate 5-phosphate + H+ + NADPH <=> L-Glutamate 5-semialdehyde + NADP+ + phosphate  (cytosol)
   Genes: 585543.3.peg.1606

5. ornithine transacetylase (ORNTAC), EC 2.3.1.35
   N(2)-acetyl-L-ornithine + L-glutamate(1-) <=> N-acetyl-L-glutamate(2-) + Ornithine  (cytosol)
   Genes: 585543.3.peg.1482

6. acetylglutamate kinase (ACGK), EC 2.7.2.8
   N-acetyl-L-glutamate(2-) + ATP => N-acetyl-L-gamma-glutamyl phosphate(3-) + ADP  (cytosol)
   Genes: 585543.3.peg.1820

7. putative succinylornthine synthesis (hypothetical reaction) (HYPSUCORNS)
   Ornithine + Succinate => H2O + N2-Succinyl-L-ornithine  (cytosol)

8. N-succinyl-L-ornithine transcarbamylase (SUCORNTC)
   Carbamoyl phosphate + N2-Succinyl-L-ornithine => phosphate + N-succinyl-L-citrulline  (cytosol)

9. N-succinyl-L-citrulline desuccinylase (spontaneous) (SUCCITRDSs)
   H2O + N-succinyl-L-citrulline => L-citrulline + H+ + Succinate  (cytosol)

10. arginine decarboxylase (ARGDC), EC 4.1.1.19
   L-argininium(1+) + H+ => agmatinium(2+) + CO2  (cytosol)
   Genes: 585543.3.peg.1821

11. Agmantine deiminase (AGMD)
   agmatinium(2+) + H2O => N-Carbamoylputrescine + Ammonium  (cytosol)
   Genes: 585543.3.peg.3308

12. N-Carbamoylputrescine amidase (NCPTRCA)
   H2O + 2 H+ + N-Carbamoylputrescine => CO2 + Ammonium + Putrescine  (cytosol)
   Genes: 585543.3.peg.3309

13. L-Erythro-4-Hydroxyglutamate:2-Oxoglutarate Aminotransferase (EHGLAT), EC 2.6.1.23
   2-Oxoglutarate + erythro-4-hydroxy-L-glutamate(1-) => 4-hydroxy-2-oxoglutarate(2-) + L-glutamate(1-)  (cytosol)
   Genes: 585543.3.peg.150 or 585543.3.peg.1702 or 585543.3.peg.2318 or 585543.3.peg.2996

14. 2-dehydro-3-deoxy-phosphogluconate aldolase (DDPGA), EC 4.1.3.16, 4.1.3.42
   4-hydroxy-2-oxoglutarate(2-) <=> glyoxylate + pyruvate  (cytosol)
   Genes: 585543.3.peg.3037

15. methylthioadenosine nucleosidase (MTAN), EC 3.2.2.16, 3.2.2.9
   5-Methylthioadenosine + H2O => 5-Methylthio-D-ribose + Adenine  (cytosol)
   Genes: 585543.3.peg.1343 or 585543.3.peg.138

16. L-ProlineNADP+ 5-oxidoreductase (P5CRyr)
   NADP+ + L-proline <=> 1-Pyrroline-5-carboxylate + 2 H+ + NADPH  (cytosol)
   Genes: 585543.3.peg.1624

17. L-ProlineNAD+ 5-Oxidoreductase (PRO1x), EC 1.5.1.2, 1.5.99.8
   NAD+ + L-proline => 1-Pyrroline-5-carboxylate + 2 H+ + NADH  (cytosol)
   Genes: 585543.3.peg.1624

18. Spermidine acetyltransferase (SPMDAT1), EC 2.3.1.57
   Acetyl-CoA + Spermidine => N(1)-acetylspermidinium(2+) + CoA + H+  (cytosol)
   Genes: 585543.3.peg.146

19. Spermidine acetyltransferase (N8) (SPMDAT2), EC 2.3.1.57, 2.6.1.29
   Acetyl-CoA + Spermidine => CoA + H+ + N(8)-acetylspermidinium(2+)  (cytosol)
   Genes: 585543.3.peg.146